Plant polysaccharide degradation in Escherichia coli KTE174
Subsystem of AGORA2 Escherichia coli KTE174, a genome-scale metabolic model of Escherichia coli KTE174, version 2.01. It holds 5 reactions and 4 genes.

reaction | equation | compartment | EC | gene rule | PMID
ABGAFT: UDP-apiose:apigenin 7-O-beta-D-glucoside 2-O-beta-D-apiofuranosyltransferase | Apigenin 7-O-beta-D-glucoside + UDP-apiose <=> Apigenin 7-O-[beta-D-apiosyl-(1->2)-beta-D-glucoside] + proton + UDP | cytosol | - | WKQ_RS20405 | -
ARABPT: ATP:L-arabinose 1-phosphotransferase | L-arabinose + ATP <=> ADP + beta-L-Arabinose 1-phosphate | cytosol | - | WP_000144110.1 or WKQ_RS02350 | -
GALS3: a-galactosidase (melibiose) | Water + Melibiose => D-Galactose + D-glucose | cytosol | 3.2.1.22 | WKQ_RS01120 | -
STYSGH: a-galactosidase (stachyose) | Water + Stachyose <=> D-Galactose + Raffinose | cytosol | 3.2.1.22 | WKQ_RS01120 | -
RAFGH: Raffinose galactohydrolase | Water + Raffinose => D-Galactose + Sucrose | cytosol | 3.2.1.22 | WKQ_RS01120 | -

Genes: WKQ_RS20405, WP_000144110.1, WKQ_RS02350, WKQ_RS01120